One subsystem of AGORA2 Escherichia coli P0304777 2, a genome-scale metabolic model of Escherichia coli P0304777 2, version 2.01: 11 reactions and 13 genes.

reaction | equation | compartment | EC | gene rule | PMID
Acetyl Coenzyme A C-Acetyltransferase | 2 Acetyl-CoA <=> Acetoacetyl-CoA + CoA | cytosol | 2.3.1.9 | (ECP03047772_RS13650 or ECP03047772_RS22810 or ECP03047772_RS14220) or (ECP03047772_RS13650 or ECP03047772_RS14220 or ECP03047772_RS22810 or ECP03047772_RS17075) | -
anthranilate synthase | chorismate + L-glutamine => anthranilate + L-glutamate + H+ + Pyruvate | cytosol | 4.1.3.27 | 1116164.3.1604_1.peg | -
anthranilate phosphoribosyltransferase | anthranilate + 5-Phospho-alpha-D-ribose 1-diphosphate => Diphosphate + N-(5-Phospho-D-ribosyl)anthranilate | cytosol | 2.4.2.18 | 1116164.3.1603_5.peg | -
phosphoribosylanthranilate isomerase | N-(5-Phospho-D-ribosyl)anthranilate <=> 1-(2-Carboxyphenylamino)-1-deoxy-D-ribulose 5-phosphate | cytosol | 5.3.1.24 | 1116164.3.1602_9_6.peg | -
indole-3-glycerol-phosphate synthase | 1-(2-Carboxyphenylamino)-1-deoxy-D-ribulose 5-phosphate + H+ => C-(3-Indolyl)-glycerol 3-phosphate + CO2 + H2O | cytosol | 4.1.1.48 | 1116164.3.1602_9_6.peg | -
tryptophan synthase (indoleglycerol phosphate) | C-(3-Indolyl)-glycerol 3-phosphate + L-serine => Glyceraldehyde 3-phosphate + H2O + L-tryptophan | cytosol | 4.2.1.20 | 1116164.3.1600_10.peg or 1116164.3.1601_11.peg | -
(1S,2R)-1-C-(indol-3-yl)glycerol 3-phosphate | C-(3-Indolyl)-glycerol 3-phosphate <=> Glyceraldehyde 3-phosphate + Indole | cytosol | 4.2.1.20 | ECP03047772_RS08315 and ECP03047772_RS08320 | -
tryptophan synthase (indole) | Indole + L-serine => H2O + L-tryptophan | cytosol | 4.2.1.122, 4.2.1.20 | ECP03047772_RS08320 and ECP03047772_RS08315 | -
Tryptophan 2-monooxygenase | O2 + L-tryptophan => CO2 + H2O + Indole-3-acetamide | cytosol | 1.13.12.3 | - | -
Tryptophanase (L-tryptophan) irreversible | H2O + L-tryptophan => Indole + Ammonium + Pyruvate | cytosol | - | - | -
anthranilate synthase 2 | chorismate + Ammonium => anthranilate + H2O + H+ + Pyruvate | cytosol | 4.1.3.27 | ECP03047772_RS08335 and ECP03047772_RS08330 | -

Subsystem: Tryptophan metabolism